One subsystem of SRR9222076.asm1 (Gibbons-Lab/2021_microbiome_course_data), a genome-scale metabolic model of an organism or community that the file does not name: 11 reactions and 13 genes.
The model file names no subsystems; reactions are grouped by the subsystem or pathway that their identifiers have in BiGG, VMH, KEGG or MetaCyc, so a group may be only a fragment of its pathway.

reaction | equation | compartment | EC | gene rule | PMID
3-sulfino-alanine transaminase (irreversible) | 3-Sulfino-L-alanine + 2-Oxoglutarate + H+ <=> 3-Sulfinopyruvate + L-Glutamate | cytosol | 2.6.1.1 | k141_81_246 | -
Alanyl aminopeptidase (cys-gly) | Cys Gly + H2O => L-Cysteine + Glycine | cytosol | 3.4.11.1, 3.4.11.2, 3.4.11.23, 3.4.13.-, 3.4.13.18 | k141_154_76 or k141_45_39 or k141_49_38 or (k141_135_77 and k141_89_9) | -
Cysteine Desulfhydrase | L-Cysteine + H2O => Hydrogen sulfide + Ammonium + Pyruvate | cytosol | 4.4.1.1, 4.4.1.28, 4.4.1.8 | k141_45_13 or k141_92_56 | -
Cysteine desulfurase | L-Cysteine <=> L-Alanine + Sulfur | cytosol | - | k141_49_38 | -
Cysteine transaminase | 2-Oxoglutarate + L-Cysteine => L-Glutamate + Mercaptopyruvate | cytosol | 2.6.1.1, 2.6.1.3 | k141_81_246 | -
ASPA2 | 3-Sulfino-L-alanine + 2-Oxoglutarate + H+ => 3-Sulfinopyruvate + L-Glutamate | cytosol | - | k141_81_246 | -
Sulfate adenyltransferase | ATP + GTP + H2O + Sulfate => Adenosine 5'-phosphosulfate + GDP + Phosphate + Diphosphate | cytosol | 2.7.7.4 | k141_100_57 | -
Adenylyl-sulfate kinase | Adenosine 5'-phosphosulfate + ATP => ADP + H+ + 3'-Phosphoadenylyl sulfate | cytosol | 2.7.1.25 | - | -
Phosphoadenylyl-sulfate reductase (thioredoxin) | 3'-Phosphoadenylyl sulfate + Reduced thioredoxin => 2 H+ + Adenosine 3',5'-bisphosphate + Sulfite + Oxidized thioredoxin | cytosol | 1.8.4.8 | k141_100_57 or k141_103_191 or k141_103_37 | -
3',5'-bisphosphate nucleotidase | H2O + Adenosine 3',5'-bisphosphate => AMP + Phosphate | cytosol | 3.1.3.7, 3.1.3.97 | k141_103_146 | -
Serine O-acetyltransferase | Acetyl-CoA + L-Serine <=> O-Acetyl-L-serine + CoA | cytosol | 2.3.1.30 | k141_128_24 | -

Subsystem: Cysteine Metabolism